1653435.0 (lanl/friendlyNets): Fatty acid biosynthesis
Organism: Merdimonas faecis
24 reactions and 14 genes.
The model file names no subsystems; reactions are grouped by the subsystem or pathway that their identifiers have in BiGG, VMH, KEGG or MetaCyc, so a group may be only a fragment of its pathway.

reaction | equation | compartment | EC | gene rule | PMID
rxn05334_c0: (3R)-3-Hydroxybutanoyl-[acyl-carrier-protein] hydro-lyase | (R)-3-Hydroxyoctanoyl-[acyl-carrier protein] <=> (2E)-Octenoyl-[acp] + H2O | cytosol | 2.3.1.85, 2.3.1.86, 4.2.1.58 | fabZ [WP_070090133.1] | -
rxn05329_c0: (3R)-3-Hydroxybutanoyl-[acyl-carrier-protein] hydro-lyase | (R)-3-Hydroxybutanoyl-[acyl-carrier protein] <=> But-2-enoyl-[acyl-carrier protein] + H2O | cytosol | 4.2.1.58 | fabZ [WP_070090133.1] | -
rxn05335_c0: (3R)-3-Hydroxypalmitoyl-[acyl-carrier-protein] hydro-lyase | HMA <=> (2E)-Tetradecenoyl-[acp] + H2O | cytosol | 2.3.1.85, 2.3.1.86, 4.2.1.59 | fabZ [WP_070090133.1] | -
rxn05336_c0: (3R)-3-Hydroxypalmitoyl-[acyl-carrier-protein]:NADP+ oxidoreductase | R-3-hydroxypalmitoyl-acyl-carrierprotein- + NADP <=> 3-oxohexadecanoyl-acp + NADPH | cytosol | 1.1.1.100, 2.3.1.85, 2.3.1.86 | fabG [WP_070090130.1] | -
rxn05340_c0: (3R)-3-Hydroxydodecanoyl-[acyl-carrier-protein]:NADP+ oxidoreductase | D-3-Hydroxydodecanoyl-[acp] + NADP <=> NADPH + 3-oxododecanoyl-acp | cytosol | 1.1.1.100, 2.3.1.85, 2.3.1.86 | fabG [WP_070090130.1] | -
rxn05338_c0: (3R)-3-Hydroxydecanoyl-[acyl-carrier-protein]:NADP+ oxidoreductase | (R)-3-Hydroxydecanoyl-[acyl-carrier protein] + NADP <=> 3-oxodecanoyl-acp + NADPH + H+ | cytosol | 1.1.1.100, 2.3.1.85, 2.3.1.86 | fabG [WP_070090130.1] | -
rxn05337_c0: (3R)-3-Hydroxyhexanoyl-[acyl-carrier-protein]:NADP+ oxidoreductase | D-3-Hydroxyhexanoyl-[acp] + NADP <=> NADPH + 3-Oxohexanoyl-[acp] | cytosol | 1.1.1.100, 2.3.1.85, 2.3.1.86 | fabG [WP_070090130.1] | -
rxn05330_c0: (3R)-3-Hydroxybutanoyl-[acyl-carrier-protein] hydro-lyase | D-3-Hydroxyhexanoyl-[acp] <=> (2E)-Hexenoyl-[acp] + H2O | cytosol | 2.3.1.85, 2.3.1.86, 4.2.1.58 | fabZ [WP_070090133.1] | -
rxn05339_c0: (3R)-3-Hydroxybutanoyl-[acyl-carrier protein]:NADP+ oxidoreductase | NADP + (R)-3-Hydroxybutanoyl-[acyl-carrier protein] <=> NADPH + Acetoacetyl-ACP | cytosol | 1.1.1.100, 2.3.1.85, 2.3.1.86 | fabG [WP_070090130.1] | -
rxn00947_c0: Palmitate:CoA ligase (AMP-forming) | ATP + CoA + Palmitate => Palmitoyl-CoA + PPi + AMP + H+ | cytosol | 6.2.1.3 | WP_270644413.1 or BKD12_RS07710 [WP_070088736.1] or WP_270643489.1 | -
rxn05342_c0: (3R)-3-Hydroxytetradecanoyl-[acyl-carrier-protein]:NADP+ oxidoreductase | NADP + HMA <=> NADPH + 3-oxotetradecanoyl-acp | cytosol | 1.1.1.100, 2.3.1.85, 2.3.1.86 | fabG [WP_070090130.1] | -
rxn05331_c0: (3R)-3-Hydroxybutanoyl-[acyl-carrier-protein] hydro-lyase | D-3-Hydroxydodecanoyl-[acp] <=> (2E)-Dodecenoyl-[acp] + H2O | cytosol | 2.3.1.85, 2.3.1.86, 4.2.1.58 | fabZ [WP_070090133.1] | -
rxn00533_c0: Acetyl-CoA:carbon-dioxide ligase (ADP-forming) | ATP + Acetyl-CoA + H2CO3 => ADP + Phosphate + H+ + Malonyl-CoA | cytosol | 6.4.1.2 | WP_204908494.1 or WP_204908493.1 or WP_270644833.1 or WP_204908493.1 | -
rxn05465_c0: Malonyl-CoA:[acyl-carrier-protein] S-malonyltransferase | H+ + Malonyl-CoA + ACP <=> CoA + Malonyl-acyl-carrierprotein- | cytosol | 2.3.1.39, 2.3.1.85, 2.3.1.86 | WP_270644836.1 or WP_270644837.1 or acpP [WP_070089492.1] or BKD12_RS07465 [WP_070088697.1] | -
rxn05346_c0: butyryl-[acyl-carrier protein]:malonyl-[acyl-carrier-protein] C-acyltransferase (decarboxylating) | Butyryl-ACP + Malonyl-acyl-carrierprotein- => 3-Oxohexanoyl-[acp] + CO2 + ACP | cytosol | 2.3.1.179, 2.3.1.180, 2.3.1.41 | WP_270644835.1 | -
rxn05349_c0: acetyl-CoA:[acyl-carrier-protein] S-acetyltransferase | Acetyl-CoA + ACP <=> CoA + Acetyl-ACP | cytosol | 2.3.1.179, 2.3.1.180, 2.3.1.38 | WP_270644837.1 or acpP [WP_070089492.1] or BKD12_RS07465 [WP_070088697.1] | -
rxn05347_c0: Acyl-[acyl-carrier-protein]:malonyl-[acyl-carrier-protein] C-acyltransferase (decarboxylating) | Acetyl-ACP + Malonyl-acyl-carrierprotein- => CO2 + Acetoacetyl-ACP + ACP | cytosol | 2.3.1.179, 2.3.1.180, 2.3.1.41 | WP_270644835.1 | -
rxn05350_c0: hexanoyl-[acyl-carrier protein]:malonyl-[acyl-carrier-protein] C-acyltransferase (decarboxylating) | Hexanoyl-ACP + H+ + Malonyl-acyl-carrierprotein- => 3-oxooctanoyl-acp + CO2 + ACP | cytosol | 2.3.1.179, 2.3.1.180, 2.3.1.41 | WP_270644835.1 | -
rxn05341_c0: (3R)-3-Hydroxyoctanoyl-[acyl-carrier-protein]:NADP+ oxidoreductase | NADP + (R)-3-Hydroxyoctanoyl-[acyl-carrier protein] <=> NADPH + H+ + 3-oxooctanoyl-acp | cytosol | 1.1.1.100, 2.3.1.85, 2.3.1.86 | fabG [WP_070090130.1] | -
rxn08766_c0: FabH | Acetyl-CoA + Malonyl-acyl-carrierprotein- => Acetoacetyl-ACP + CoA + CO2 | cytosol | 2.3.1.180 | WP_270644838.1 | -
rxn05348_c0: Decanoyl-[acyl-carrier protein]:malonyl-[acyl-carrier-protein] C-acyltransferase (decarboxylating) | Decanoyl-ACP + Malonyl-acyl-carrierprotein- => 3-oxododecanoyl-acp + CO2 + ACP | cytosol | 2.3.1.179, 2.3.1.180, 2.3.1.41 | WP_270644835.1 | -
rxn05345_c0: dodecanoyl-[acyl-carrier-protein]:malonyl-[acyl-carrier-protein] C-acyltransferase (decarboxylating) | Dodecanoyl-ACP + Malonyl-acyl-carrierprotein- => 3-oxotetradecanoyl-acp + CO2 + ACP | cytosol | 2.3.1.179, 2.3.1.180, 2.3.1.41 | WP_270644835.1 | -
rxn05344_c0: Tetradecanoyl-[acyl-carrier protein]:malonyl-[acyl-carrier-protein] C-acyltransferase (decarboxylating) | Myristoyl-ACP + Malonyl-acyl-carrierprotein- => CO2 + 3-oxohexadecanoyl-acp + ACP | cytosol | 2.3.1.179, 2.3.1.180, 2.3.1.41 | WP_270644835.1 | -
rxn05343_c0: Octanoyl-[acyl-carrier protein]:malonyl-[acyl-carrier-protein] C-acyltransferase (decarboxylating) | Octanoyl-ACP + Malonyl-acyl-carrierprotein- => CO2 + 3-oxodecanoyl-acp + ACP | cytosol | 2.3.1.179, 2.3.1.180, 2.3.1.41 | WP_270644835.1 | -

Genes: fabZ, WP_270644835.1, WP_270644838.1, fabG, WP_270644836.1, WP_270644837.1, acpP, BKD12_RS07465, WP_270644413.1, BKD12_RS07710, WP_270643489.1, WP_204908494.1, WP_204908493.1, WP_270644833.1